One subsystem of Shigella flexneri 5 str. 8401_GCF_000013585.1.seed (wupeng1998/PEAR), a genome-scale metabolic model of Shigella flexneri 5 str. 8401: 5 reactions and 8 genes.
The model file names no subsystems; reactions are grouped by the subsystem or pathway that their identifiers have in BiGG, VMH, KEGG or MetaCyc, so a group may be only a fragment of its pathway.

reaction | equation | compartment | EC | gene rule | PMID
S-Formylglutathione hydrolase | H2O + S-Formylglutathione <=> GSH + Formate + H+ | cytosol | 3.1.2.12 | WP_000425441.1 | -
S-(hydroxymethyl)glutathione synthase | GSH + Formaldehyde <=> S-(Hydroxymethyl)glutathione | cytosol | 4.4.1.22 | - | -
ATP:D-fructose-6-phosphate 1-phosphotransferase | ATP + D-fructose-6-phosphate => ADP + H+ + D-fructose-1,6-bisphosphate | cytosol | 2.7.1.11 | WP_000251735.1 or WP_000591795.1 | -
D-Fructose-1,6-bisphosphate 1-phosphohydrolase | H2O + D-fructose-1,6-bisphosphate => Phosphate + D-fructose-6-phosphate | cytosol | 3.1.3.11 | WP_000987277.1 or WP_001250644.1 or WP_000853753.1 | -
D-fructose-1,6-bisphosphate D-glyceraldehyde-3-phosphate-lyase (glycerone-phosphate-forming) | D-fructose-1,6-bisphosphate <=> Glycerone-phosphate + Glyceraldehyde3-phosphate | cytosol | 4.1.2.13 | WP_000129574.1 or WP_000034372.1 | -

Genes: WP_000251735.1, WP_000591795.1, WP_000987277.1, WP_001250644.1, WP_000853753.1, WP_000129574.1, WP_000034372.1, WP_000425441.1

Subsystem: Methane metabolism